# Microbial metabolism in diverse environments - Acanthopagrus latus (yellowfin seabream) (part 2 of 2)
KEGG pathway alat01120
Organism: Acanthopagrus latus (yellowfin seabream) (Eukaryotes > Animals > Fishes > other Teleostei)
Genes are placed on KEGG's reference pathway by orthology. The organism may not use every step.

[Further reactions]
2-Oxoglutarate <=> Succinyl-CoA. 2-Oxoglutarate + CoA + NAD+ <=> Succinyl-CoA + CO2 + NADH + H+ (R08549, EC 1.2.1.105). Catalysed by 2-oxoglutarate dehydrogenase E1 component: ogdha (119019509), ogdhb (119030625), ogdhl (119034101); dihydrolipoyl dehydrogenase: dldh; 2-oxoglutarate dehydrogenase E2 component (dihydrolipoamide succinyltransferase): dlst (119004986), 119012065.
L-Glutamate <=> 4-Aminobutanoate. L-Glutamate <=> 4-Aminobutanoate + CO2 (R00261, EC 4.1.1.15). Catalysed by glutamate decarboxylase: gad2 (119008845), 119010633, gad3 (119011170), 119026472.
4-Aminobutanoate <=> Succinate semialdehyde. 4-Aminobutanoate + 2-Oxoglutarate <=> Succinate semialdehyde + L-Glutamate (R01648, EC 2.6.1.19). Catalysed by 4-aminobutyrate aminotransferase / (S)-3-amino-2-methylpropionate transaminase: abat (119015025).
L-Glutamate <=> L-Glutamyl-tRNA(Glu). tRNA(Glu) + L-Glutamate + ATP <=> L-Glutamyl-tRNA(Glu) + Diphosphate + AMP (R05578, EC 6.1.1.17). Catalysed by glutamyl-tRNA synthetase: ears2 (119017188); bifunctional glutamyl/prolyl-tRNA synthetase: eprs1 (119017862).
5-Aminolevulinate <=> Porphobilinogen. 2 5-Aminolevulinate <=> Porphobilinogen + 2 H2O (R00036, EC 4.2.1.24). Catalysed by porphobilinogen synthase: alad (119030263).
Porphobilinogen <=> Hydroxymethylbilane. 4 Porphobilinogen + H2O <=> Hydroxymethylbilane + 4 Ammonia (R00084, EC 2.5.1.61). Catalysed by hydroxymethylbilane synthase: 119010969.
Hydroxymethylbilane <=> Uroporphyrinogen III. Hydroxymethylbilane <=> Uroporphyrinogen III + H2O (R03165, EC 4.2.1.75). Catalysed by uroporphyrinogen-III synthase: uros (119009961).
Isocitrate <=> 2-Oxoglutarate. Isocitrate + NAD+ <=> 2-Oxoglutarate + CO2 + NADH + H+ (R00709, EC 1.1.1.41). Catalysed by isocitrate dehydrogenase (NAD+): 119017547, idh3b (119020866), 119022691, idh3g (119022978), idh3a (119024159).
3-Phospho-D-glycerate <=> 3-Phosphonooxypyruvate. 3-Phospho-D-glycerate + NAD+ <=> 3-Phosphonooxypyruvate + NADH + H+ (R01513, EC 1.1.1.95). Catalysed by D-3-phosphoglycerate dehydrogenase / 2-oxoglutarate reductase: phgdh (119026478).
D-Ribose 5-phosphate <=> 5-Phospho-alpha-D-ribose 1-diphosphate. ATP + D-Ribose 5-phosphate <=> AMP + 5-Phospho-alpha-D-ribose 1-diphosphate (R01049, EC 2.7.6.1). Catalysed by ribose-phosphate pyrophosphokinase: prps1b (119007409), 119015092.
L-Pipecolate <=> (S)-2,3,4,5-Tetrahydropyridine-2-carboxylate. L-Pipecolate + Oxygen <=> (S)-2,3,4,5-Tetrahydropyridine-2-carboxylate + Hydrogen peroxide (R02204, EC 1.5.3.7). Catalysed by sarcosine oxidase / L-pipecolate oxidase: pipox (119007522).
L-2-Aminoadipate 6-semialdehyde <=> L-2-Aminoadipate. L-2-Aminoadipate 6-semialdehyde + NAD+ + H2O <=> L-2-Aminoadipate + NADH + H+ (R03102, EC 1.2.1.31). Catalysed by aldehyde dehydrogenase family 7 member A1: aldh7a1.
L-2-Aminoadipate 6-semialdehyde <=> L-2-Aminoadipate. L-2-Aminoadipate 6-semialdehyde + NADP+ + H2O <=> L-2-Aminoadipate + NADPH + H+ (R03103, EC 1.2.1.31). Catalysed by aldehyde dehydrogenase family 7 member A1: aldh7a1.
L-Serine <=> 5,10-Methylenetetrahydromethanopterin. L-Serine + 5,6,7,8-Tetrahydromethanopterin <=> 5,10-Methylenetetrahydromethanopterin + Glycine + H2O (R09099, EC 2.1.2.1). Catalysed by glycine hydroxymethyltransferase: shmt1, shmt2, 119023124.
2-Phospho-D-glycerate <=> 3-Phospho-D-glycerate (R01518, EC 5.4.2.11). Catalysed by 2,3-bisphosphoglycerate-dependent phosphoglycerate mutase: pgam1b (119020620), pgam2 (119030316), 119033753; bisphosphoglycerate/phosphoglycerate mutase: bpgm (119023925).
alpha-D-Glucose 6-phosphate <=> beta-D-Fructose 6-phosphate (R02740, EC 5.3.1.9). Catalysed by glucose-6-phosphate isomerase: gpib, gpia.
Homogentisate <=> 4-Maleylacetoacetate. Homogentisate + Oxygen <=> 4-Maleylacetoacetate (R02519, EC 1.13.11.5). Catalysed by homogentisate 1,2-dioxygenase: hgd (119009117).
3-Fumarylpyruvate <=> Fumarate + Pyruvate. 3-Fumarylpyruvate + H2O <=> Fumarate + Pyruvate (R01085, EC 3.7.1.5). Catalysed by acylpyruvate hydrolase: fahd1 (119014096).
Gentisate aldehyde <=> 2,5-Dihydroxybenzoate. 2,5-Dihydroxybenzoate + Hydrogen peroxide <=> Gentisate aldehyde + Oxygen + H2O (R02657, EC 1.2.3.1). Catalysed by aldehyde oxidase: aox6 (119015200).
S-(Hydroxymethyl)glutathione <=> S-Formylglutathione. S-(Hydroxymethyl)glutathione + NAD+ <=> S-Formylglutathione + NADH + H+ (R06983, EC 1.1.1.284). Catalysed by S-(hydroxymethyl)glutathione dehydrogenase / alcohol dehydrogenase: 119007446, 119007447, 119034249, 119034250, 119034251.
S-Formylglutathione <=> Formate. S-Formylglutathione + H2O <=> Formate + Glutathione (R00527, EC 3.1.2.12). Catalysed by S-formylglutathione hydrolase: esd (119026177).
5-Methyltetrahydrofolate <=> 5,10-Methylenetetrahydrofolate. 5-Methyltetrahydrofolate + NADP+ <=> 5,10-Methylenetetrahydrofolate + NADPH + H+ (R01224, EC 1.5.1.53). Catalysed by methylenetetrahydrofolate reductase (NADPH): mthfr (119023563).
D-Gluconic acid <=> 6-Phospho-D-gluconate. ATP + D-Gluconic acid <=> ADP + 6-Phospho-D-gluconate (R01737, EC 2.7.1.12). Catalysed by gluconokinase: 119020168.
Xanthine <=> Urate. Xanthine + NAD+ + H2O <=> Urate + NADH + H+ (R02103, EC 1.17.1.4). Catalysed by xanthine dehydrogenase/oxidase: xdh (119015110).
Urate <=> 5-Hydroxyisourate. Urate + Oxygen + H2O <=> 5-Hydroxyisourate + Hydrogen peroxide (R02106, EC 1.7.3.3). Catalysed by urate oxidase: uox (119028391).
5-Hydroxyisourate <=> 5-Hydroxy-2-oxo-4-ureido-2,5-dihydro-1H-imidazole-5-carboxylate. 5-Hydroxyisourate + H2O <=> 5-Hydroxy-2-oxo-4-ureido-2,5-dihydro-1H-imidazole-5-carboxylate (R06601, EC 3.5.2.17). Catalysed by 5-hydroxyisourate hydrolase: 119018361, 119024256.
(S)-Allantoin <=> Allantoate. (S)-Allantoin + H2O <=> Allantoate (R02425, EC 3.5.2.5). Catalysed by allantoinase: zgc:103559 (119028739).
Allantoate <=> (S)-Ureidoglycolate + Urea. Allantoate + H2O <=> (S)-Ureidoglycolate + Urea (R02422, EC 3.5.3.4). Catalysed by allantoicase: allc (119012025).
Ammonia <=> L-Glutamine. ATP + L-Glutamate + Ammonia <=> ADP + Orthophosphate + L-Glutamine (R00253, EC 6.3.1.2). Catalysed by glutamine synthetase: 119010970, glulb (119029174), 119029470.
1,3,7-Trimethyluric acid <=> 3,6,8-Trimethylallantoin. 1,3,7-Trimethyluric acid + Oxygen + 2 H2O <=> 3,6,8-Trimethylallantoin + CO2 + Hydrogen peroxide (R07981, EC 1.7.3.3). Catalysed by urate oxidase: uox.
3'-Phosphoadenylyl sulfate <=> Adenylyl sulfate. 3'-Phosphoadenylyl sulfate + H2O <=> Adenylyl sulfate + Orthophosphate (R00508, EC 3.1.3.7). Catalysed by 3'(2'), 5'-bisphosphate nucleotidase: bpnt1 (119012370); Golgi-resident PAP phosphatase: bpnt2 (119011360).
Sulfite <=> Sulfate. Sulfite + Oxygen + H2O <=> Sulfate + Hydrogen peroxide (R00533, EC 1.8.3.1). Catalysed by sulfite oxidase: suox (119021475).
Hydrogen sulfide <=> S-Sulfanylglutathione. Hydrogen sulfide + Glutathione + Quinone <=> S-Sulfanylglutathione + Hydroquinone (R11929, EC 1.8.5.8). Catalysed by eukaryotic sulfide quinone oxidoreductase: 119024049, 119024050.
S-Sulfanylglutathione <=> Sulfite. S-Sulfanylglutathione + Oxygen + H2O <=> Glutathione + Sulfite (R08678, EC 1.13.11.18). Catalysed by sulfur dioxygenase: ethe1 (119006749).
Methanethiol <=> Hydrogen sulfide. Methanethiol + Oxygen + H2O <=> Hydrogen sulfide + Formaldehyde + Hydrogen peroxide (R01851, EC 1.8.3.4). Catalysed by methanethiol oxidase: selenbp1 (119006430).
Thiosulfate <=> Sulfite. Thiosulfate + Cyanide ion <=> Sulfite + Thiocyanate (R01931, EC 2.8.1.1). Catalysed by thiosulfate/3-mercaptopyruvate sulfurtransferase: 119008421, 119013534, 119013535.
Carbamoyl phosphate <=> Ammonia + CO2. 2 ATP + Ammonia + CO2 + H2O <=> 2 ADP + Orthophosphate + Carbamoyl phosphate (R00149, EC 6.3.4.16). Catalysed by carbamoyl-phosphate synthase (ammonia): cps1 (119025840).
D-Glucose 1-phosphate <=> UDP-glucose. UTP + D-Glucose 1-phosphate <=> Diphosphate + UDP-glucose (R00289, EC 2.7.7.9). Catalysed by UTP--glucose-1-phosphate uridylyltransferase: 119022212, ugp2b (119033545).
UDP-glucose <=> UDP-glucuronate. UDP-glucose + H2O + 2 NAD+ <=> UDP-glucuronate + 2 NADH + 2 H+ (R00286, EC 1.1.1.22). Catalysed by UDPglucose 6-dehydrogenase: ugdh (119018093).
O-Phospho-L-serine <=> L-Serine. O-Phospho-L-serine + H2O <=> L-Serine + Orthophosphate (R00582, EC 3.1.3.3). Catalysed by phosphoserine phosphatase: psph (119033160).
Ethanol <=> Acetaldehyde. Ethanol + NADP+ <=> Acetaldehyde + NADPH + H+ (R00746, EC 1.1.1.2). Catalysed by alcohol dehydrogenase (NADP+): akr1a1a (119019581), akr1a1b (119028837).
Ethanol <=> Acetaldehyde. Ethanol + NAD+ <=> Acetaldehyde + NADH + H+ (R00754, EC 1.1.1.1). Catalysed by S-(hydroxymethyl)glutathione dehydrogenase / alcohol dehydrogenase: 119007446, 119007447, 119034249, 119034250, 119034251.
D-Fructose <=> D-Fructose 1-phosphate. ATP + D-Fructose <=> ADP + D-Fructose 1-phosphate (R00866, EC 2.7.1.3). Catalysed by ketohexokinase: khk (119021595).
D-Fructose 1-phosphate <=> Glycerone phosphate. D-Fructose 1-phosphate <=> Glycerone phosphate + D-Glyceraldehyde (R02568, EC 4.1.2.13). Catalysed by fructose-bisphosphate aldolase, class I: aldob, aldoab, 119014402, aldocb, aldoca.
alpha-D-Glucose <=> beta-D-Glucose (R01602, EC 5.1.3.3). Catalysed by aldose 1-epimerase: galm (119033856).
D-Glucono-1,5-lactone <=> D-Gluconic acid. D-Glucono-1,5-lactone + H2O <=> D-Gluconic acid (R01519, EC 3.1.1.17). Catalysed by gluconolactonase: rgn (119015004).
beta-D-Glucose <=> beta-D-Glucose 6-phosphate. ATP + beta-D-Glucose <=> ADP + beta-D-Glucose 6-phosphate (R01600, EC 2.7.1.1, 2.7.1.2). Catalysed by hexokinase: hkdc1 (119018798), 119018799, hk2 (119019461), 119024612, 119031006; glucokinase: gck (119019390).
beta-D-Glucose <=> beta-D-Glucose 6-phosphate. beta-D-Glucose + ADP <=> beta-D-Glucose 6-phosphate + AMP (R09086, EC 2.7.1.147). Catalysed by ADP-dependent glucokinase: adpgk2 (119018371), adpgk (119024730).
alpha-D-Glucose <=> alpha-D-Glucose 6-phosphate. ATP + alpha-D-Glucose <=> ADP + alpha-D-Glucose 6-phosphate (R01786, EC 2.7.1.1, 2.7.1.2). Catalysed by hexokinase: hkdc1, 119018799, hk2, 119024612, 119031006; glucokinase: gck.
alpha-D-Glucose <=> alpha-D-Glucose 6-phosphate. alpha-D-Glucose + ADP <=> alpha-D-Glucose 6-phosphate + AMP (R09085, EC 2.7.1.147). Catalysed by ADP-dependent glucokinase: adpgk2, adpgk.
D-Glucose 1-phosphate <=> alpha-D-Glucose 6-phosphate (R00959, EC 5.4.2.2). Catalysed by phosphoglucomutase: 119011446, pgm1 (119029117); phosphoglucomutase / phosphopentomutase: pgm2 (119028430).
Butanoyl-CoA <=> Crotonoyl-CoA. Butanoyl-CoA + FAD <=> FADH2 + Crotonoyl-CoA (R01175, EC 1.3.8.1). Catalysed by butyryl-CoA dehydrogenase: acads (119029511).
Benzoyl phosphate <=> Benzoate. Benzoyl phosphate + H2O <=> Benzoate + Orthophosphate (R01421, EC 3.6.1.7). Catalysed by acylphosphatase: acyp1 (119004347), 119027987, 119033301.
D-Glucuronate <=> D-Glucuronate 1-phosphate. ATP + D-Glucuronate <=> ADP + D-Glucuronate 1-phosphate (R01476, EC 2.7.1.43). Catalysed by glucuronokinase: 119012341.
Pyridoxal <=> 4-Pyridoxate. Pyridoxal + Oxygen + H2O <=> 4-Pyridoxate + Hydrogen peroxide (R01709, EC 1.2.3.1). Catalysed by aldehyde oxidase: aox6.
Pyridoxamine <=> Pyridoxal. Pyridoxamine + H2O + Oxygen <=> Pyridoxal + Ammonia + Hydrogen peroxide (R01710, EC 1.4.3.5). Catalysed by pyridoxamine 5'-phosphate oxidase: pnpo (119009581).
Pyridoxine <=> Pyridoxal. Pyridoxine + Oxygen <=> Pyridoxal + Hydrogen peroxide (R01711, EC 1.4.3.5). Catalysed by pyridoxamine 5'-phosphate oxidase: pnpo.
L-Threonine <=> Glycine. L-Threonine <=> Glycine + Acetaldehyde (R00751, EC 4.1.2.48). Catalysed by threonine aldolase: 119009442, 119009443, 119009444.
(S)-Lactate <=> Pyruvate. (S)-Lactate + NAD+ <=> Pyruvate + NADH + H+ (R00703, EC 1.1.1.27). Catalysed by L-lactate dehydrogenase: ldhbb (119023802), ldha (119023982), ldhba (119032456).
epsilon-Caprolactone <=> 6-Hydroxyhexanoic acid. epsilon-Caprolactone + H2O <=> 6-Hydroxyhexanoic acid (R03751, EC 3.1.1.17). Catalysed by gluconolactonase: rgn.
6-Hydroxyhexanoic acid <=> Adipate semialdehyde. 6-Hydroxyhexanoic acid + NADP+ <=> Adipate semialdehyde + NADPH + H+ (R05231, EC 1.1.1.2). Catalysed by alcohol dehydrogenase (NADP+): akr1a1a, akr1a1b.
3-Hydroxy-3-(4-methylpent-3-en-1-yl)glutaryl-CoA <=> 7-Methyl-3-oxo-6-octenoyl-CoA. 3-Hydroxy-3-(4-methylpent-3-en-1-yl)glutaryl-CoA <=> 7-Methyl-3-oxo-6-octenoyl-CoA + Acetate (R08090, EC 4.1.3.4). Catalysed by hydroxymethylglutaryl-CoA lyase: hmgcl (119004725), hmgcll1 (119033638).
3-Hydroxy-5-methylhex-4-enoyl-CoA <=> 5-Methyl-3-oxo-4-hexenoyl-CoA. 3-Hydroxy-5-methylhex-4-enoyl-CoA + NAD+ <=> 5-Methyl-3-oxo-4-hexenoyl-CoA + NADH + H+ (R08094, EC 1.1.1.35). Catalysed by 3-hydroxyacyl-CoA dehydrogenase: hadh.
O-Phospho-L-serine <=> 3-Phosphonooxypyruvate. O-Phospho-L-serine + 2-Oxoglutarate <=> 3-Phosphonooxypyruvate + L-Glutamate (R04173, EC 2.6.1.52). Catalysed by phosphoserine aminotransferase: psat1 (119018882).
Protoanemonin <=> cis-Acetylacrylate. Protoanemonin + H2O <=> cis-Acetylacrylate (R05510, EC 3.1.1.45). Catalysed by carboxymethylenebutenolidase: cmbl (119008648).
cis-4-Carboxymethylenebut-2-en-4-olide <=> 2-Maleylacetate. cis-4-Carboxymethylenebut-2-en-4-olide + H2O <=> 2-Maleylacetate (R03893, EC 3.1.1.45). Catalysed by carboxymethylenebutenolidase: cmbl.
Chloroacetaldehyde <=> Chloroacetic acid. Chloroacetaldehyde + NAD+ + H2O <=> Chloroacetic acid + NADH + H+ (R05286, EC 1.2.1.3). Catalysed by aldehyde dehydrogenase (NAD+): 119006796, 119011577, aldh16a1, 119030206, aldh3a2b.
trans-3-Chloro-2-propene-1-ol <=> trans-3-Chloroallyl aldehyde. trans-3-Chloro-2-propene-1-ol + NAD+ <=> trans-3-Chloroallyl aldehyde + NADH + H+ (R05233, EC 1.1.1.1). Catalysed by S-(hydroxymethyl)glutathione dehydrogenase / alcohol dehydrogenase: 119007446, 119007447, 119034249, 119034250, 119034251.
trans-3-Chloroallyl aldehyde <=> trans-3-Chloroacrylic acid. trans-3-Chloroallyl aldehyde + H2O <=> trans-3-Chloroacrylic acid + 2 H+ (R05237, EC 1.2.1.3). Catalysed by aldehyde dehydrogenase (NAD+): 119006796, 119011577, aldh16a1, 119030206, aldh3a2b.
cis-3-Chloro-2-propene-1-ol <=> cis-3-Chloroallyl aldehyde. cis-3-Chloro-2-propene-1-ol + NAD+ <=> cis-3-Chloroallyl aldehyde + NADH + H+ (R05234, EC 1.1.1.1). Catalysed by S-(hydroxymethyl)glutathione dehydrogenase / alcohol dehydrogenase: 119007446, 119007447, 119034249, 119034250, 119034251.
cis-3-Chloroallyl aldehyde <=> cis-3-Chloroacrylic acid. cis-3-Chloroallyl aldehyde + H2O <=> cis-3-Chloroacrylic acid + 2 H+ (R05238, EC 1.2.1.3). Catalysed by aldehyde dehydrogenase (NAD+): 119006796, 119011577, aldh16a1, 119030206, aldh3a2b.
Phenylacetaldehyde <=> Phenylacetic acid. Phenylacetaldehyde + NAD+ + H2O <=> Phenylacetic acid + NADH + H+ (R02536, EC 1.2.1.5). Catalysed by aldehyde dehydrogenase (NAD(P)+): aldh3b1, aldh3b4.
Phenylacetaldehyde <=> Phenylacetic acid. Phenylacetaldehyde + NADP+ + H2O <=> Phenylacetic acid + NADPH + H+ (R02537, EC 1.2.1.5). Catalysed by aldehyde dehydrogenase (NAD(P)+): aldh3b1, aldh3b4.
cis-2-Chloro-4-carboxymethylenebut-2-en-1,4-olide <=> 2-Chloromaleylacetate. cis-2-Chloro-4-carboxymethylenebut-2-en-1,4-olide + H2O <=> 2-Chloromaleylacetate (R05511, EC 3.1.1.45). Catalysed by carboxymethylenebutenolidase: cmbl.
trans-4-Carboxymethylenebut-2-en-4-olide <=> 2-Maleylacetate. trans-4-Carboxymethylenebut-2-en-4-olide + H2O <=> 2-Maleylacetate (R06838, EC 3.1.1.45). Catalysed by carboxymethylenebutenolidase: cmbl.
2,5-Dichloro-carboxymethylenebut-2-en-4-olide <=> 2,5-Dichloro-4-oxohex-2-enedioate. 2,5-Dichloro-carboxymethylenebut-2-en-4-olide + H2O <=> 2,5-Dichloro-4-oxohex-2-enedioate (R06835, EC 3.1.1.45). Catalysed by carboxymethylenebutenolidase: cmbl.
1-Hydroxymethylnaphthalene <=> 1-Naphthaldehyde. 1-Hydroxymethylnaphthalene + NAD+ <=> 1-Naphthaldehyde + NADH + H+ (R06917, EC 1.1.1.1). Catalysed by S-(hydroxymethyl)glutathione dehydrogenase / alcohol dehydrogenase: 119007446, 119007447, 119034249, 119034250, 119034251.
(2-Naphthyl)methanol <=> 2-Naphthaldehyde. (2-Naphthyl)methanol + NAD+ <=> 2-Naphthaldehyde + NADH + H+ (R06927, EC 1.1.1.1). Catalysed by S-(hydroxymethyl)glutathione dehydrogenase / alcohol dehydrogenase: 119007446, 119007447, 119034249, 119034250, 119034251.
2,4-Diamino-6-nitrotoluene <=> 4-Acetamido-2-amino-6-nitrotoluene. 2,4-Diamino-6-nitrotoluene + Acetyl-CoA <=> 4-Acetamido-2-amino-6-nitrotoluene + CoA (R08036, EC 2.3.1.5). Catalysed by arylamine N-acetyltransferase: 119018174.
Citronellyl-CoA <=> Geranoyl-CoA. Citronellyl-CoA + Acceptor <=> Geranoyl-CoA + Reduced acceptor (R08089, EC 1.3.99.-). Catalysed by citronellyl-CoA dehydrogenase: zgc:85777 (119016953).
5-Fluoromuconolactone <=> 2-Maleylacetate. 5-Fluoromuconolactone + H2O <=> 2-Maleylacetate + Hydrofluoric acid (R08120, EC 3.1.1.45). Catalysed by carboxymethylenebutenolidase: cmbl.
4-Fluoromuconolactone <=> 2-Maleylacetate. 4-Fluoromuconolactone + H2O <=> 2-Maleylacetate + Hydrofluoric acid (R08121, EC 3.1.1.45). Catalysed by carboxymethylenebutenolidase: cmbl.
L-Fucose <=> L-Fucono-1,5-lactone. L-Fucose + NAD+ <=> L-Fucono-1,5-lactone + NADH + H+ (R08926, EC 1.1.1.122). Catalysed by D-threo-aldose 1-dehydrogenase: hsd17b14 (119013282).
L-Fuconate <=> 2-Dehydro-3-deoxy-L-fuconate. L-Fuconate <=> 2-Dehydro-3-deoxy-L-fuconate + H2O (R03688, EC 4.2.1.68). Catalysed by L-fuconate dehydratase: enosf1 (119008554).
2,3,5-Trichlorodienelactone <=> 2,3,5-Trichloromaleylacetate. 2,3,5-Trichlorodienelactone + H2O <=> 2,3,5-Trichloromaleylacetate (R09136, EC 3.1.1.45). Catalysed by carboxymethylenebutenolidase: cmbl.
3-Chloro-2-methyldienelactone <=> 3-Chloro-2-methylmaleylacetate. 3-Chloro-2-methyldienelactone + H2O <=> 3-Chloro-2-methylmaleylacetate (R09220, EC 3.1.1.45). Catalysed by carboxymethylenebutenolidase: cmbl.
2-Chloro-5-methyl-cis-dienelactone <=> 2-Chloro-5-methylmaleylacetate. 2-Chloro-5-methyl-cis-dienelactone + H2O <=> 2-Chloro-5-methylmaleylacetate (R09222, EC 3.1.1.45). Catalysed by carboxymethylenebutenolidase: cmbl.

[Other genes on the map]
amacr (119029988): alpha-methylacyl-CoA racemase [K01796; EC 5.1.99.4]
fuom (119033388): fucose mutarotase [K02431; EC 5.1.3.29]
pdhx (119024841): dihydrolipoamide dehydrogenase-binding protein of pyruvate dehydrogenase complex [K13997]

[Modules complete in this genome]
Pentose phosphate pathway (Pentose phosphate cycle) (M00004)
Pentose phosphate pathway, oxidative phase, glucose-6P => ribulose-5P (M00006)
Pentose phosphate pathway, non-oxidative phase, fructose-6P => ribose-5P (M00007)
